Pathway: Pantothenate and CoA biosynthesis - Corynebacterium pseudotuberculosis 42/02-A
KEGG pathway cos00770
Organism: Corynebacterium pseudotuberculosis 42/02-A (Prokaryotes > Bacteria > Actinomycetota > Corynebacterium)
The steps and any description are KEGG's general ones. This genome's genes are matched to them by orthology.
Class: Metabolism > Metabolism of cofactors and vitamins

Coenzyme A biosynthesis, pantothenate => CoA (module M00120, complete in this genome):
1. Pantothenate => D-4'-Phosphopantothenate. ATP + Pantothenate <=> ADP + D-4'-Phosphopantothenate (R03018, EC 2.7.1.33). Catalysed by type I pantothenate kinase: coaA (Cp4202_0717).
2. D-4'-Phosphopantothenate => (R)-4'-Phosphopantothenoyl-L-cysteine. CTP + D-4'-Phosphopantothenate + L-Cysteine <=> CMP + Diphosphate + (R)-4'-Phosphopantothenoyl-L-cysteine (R04231, EC 6.3.2.5). Catalysed by phosphopantothenoylcysteine decarboxylase / phosphopantothenate---cysteine ligase: coaBC (Cp4202_1114).
3. (R)-4'-Phosphopantothenoyl-L-cysteine => Pantetheine 4'-phosphate. (R)-4'-Phosphopantothenoyl-L-cysteine <=> Pantetheine 4'-phosphate + CO2 (R03269, EC 4.1.1.36). Catalysed by phosphopantothenoylcysteine decarboxylase / phosphopantothenate---cysteine ligase: coaBC.
4. Pantetheine 4'-phosphate <=> Dephospho-CoA. ATP + Pantetheine 4'-phosphate <=> Diphosphate + Dephospho-CoA (R03035, EC 2.7.7.3). Catalysed by pantetheine-phosphate adenylyltransferase: coaD (Cp4202_0912).
5. Dephospho-CoA => CoA. ATP + Dephospho-CoA <=> ADP + CoA (R00130, EC 2.7.1.24). Catalysed by dephospho-CoA kinase: coaE (Cp4202_0925).

Pantothenate biosynthesis, valine/L-aspartate => pantothenate (module M00119, partly present):
1. L-Valine <=> 3-Methyl-2-oxobutanoic acid. L-Valine + 2-Oxoglutarate <=> 3-Methyl-2-oxobutanoic acid + L-Glutamate (R01214, EC 2.6.1.42). Catalysed by branched-chain amino acid aminotransferase: ilvE (Cp4202_1422).
2. 3-Methyl-2-oxobutanoic acid => 2-Dehydropantoate. Reaction R01226. No gene is listed for this step.
3. 2-Dehydropantoate <=> (R)-Pantoate. (R)-Pantoate + NADP+ <=> 2-Dehydropantoate + NADPH + H+ (R02472, EC 1.1.1.169). Catalysed by 2-dehydropantoate 2-reductase: panE (Cp4202_0743).
4. New starting compound: L-Aspartate => beta-Alanine. Reaction R00489. No gene is listed for this step.
5. (R)-Pantoate + beta-Alanine => Pantothenate. ATP + (R)-Pantoate + beta-Alanine <=> AMP + Diphosphate + Pantothenate (R02473, EC 6.3.2.1). Catalysed by pantoate--beta-alanine ligase: panC (Cp4202_1775).

Further reactions:
CoA + Apo-[acyl-carrier protein] => Acyl-carrier protein + Adenosine 3',5'-bisphosphate. CoA + Apo-[acyl-carrier protein] <=> Adenosine 3',5'-bisphosphate + Acyl-carrier protein (R01625, EC 2.7.8.7). Catalysed by holo-[acyl-carrier protein] synthase: acpS (Cp4202_1634); enterobactin synthetase component D / holo-[acyl-carrier protein] synthase: entD (Cp4202_1262).
Acyl-carrier protein => Pantetheine 4'-phosphate + Apo-[acyl-carrier protein]. Acyl-carrier protein + H2O <=> Pantetheine 4'-phosphate + Apo-[acyl-carrier protein] (R01623, EC 3.1.4.14). Catalysed by [acyl-carrier-protein] phosphodiesterase: Cp4202_1263.
Pyruvate => (S)-2-Acetolactate. (S)-2-Acetolactate + CO2 <=> 2 Pyruvate (R00226, EC 2.2.1.6). Catalysed by acetolactate synthase I/III small subunit: ilvH (Cp4202_0881).
(S)-2-Acetolactate => (R)-2,3-Dihydroxy-3-methylbutanoate. (R)-2,3-Dihydroxy-3-methylbutanoate + NADP+ <=> (S)-2-Acetolactate + NADPH + H+ (R04439, EC 1.1.1.86). Catalysed by ketol-acid reductoisomerase: ilvC (Cp4202_0882).
Pantetheine => Pantetheine 4'-phosphate. ATP + Pantetheine <=> ADP + Pantetheine 4'-phosphate (R02971, EC 2.7.1.33). Catalysed by type I pantothenate kinase: coaA.
N-((R)-Pantothenoyl)-L-cysteine => (R)-4'-Phosphopantothenoyl-L-cysteine. ATP + N-((R)-Pantothenoyl)-L-cysteine <=> ADP + (R)-4'-Phosphopantothenoyl-L-cysteine (R04391, EC 2.7.1.33). Catalysed by type I pantothenate kinase: coaA.

Modules complete in this genome:
Coenzyme A biosynthesis, pantothenate => CoA (M00120)
